One subsystem of Lactobacillus plantarum strain Nizo2260 (Tjmoutinho/Lactobacillus), a genome-scale metabolic model of Lactiplantibacillus plantarum: 3 reactions and 2 genes.
The model file names no subsystems; reactions are grouped by the subsystem or pathway that their identifiers have in BiGG, VMH, KEGG or MetaCyc, so a group may be only a fragment of its pathway.

1. L-3-Aminobutyryl-CoA ammonia-lyase, EC 4.3.1.14
   L-3-Aminobutyryl-CoA <=> NH3 + H+ + Crotonyl-CoA  (cytosol)
   Genes: 1590_._235_._peg_._2480

2. 6-Amino-2-oxohexanoate cyclation
   2-Oxo-6-aminocaproate => H2O + H+ + delta1-Piperideine-2-carboxylate  (cytosol)

3. N2-(D-1-carboxylethyl)-L-lysine:NADP+ oxidoreductase (L-lysine-forming), EC 1.5.1.16
   H2O + NADP + Lysopine <=> NADPH + Pyruvate + L-Lysine + H+  (cytosol)
   Genes: 1590_._235_._peg_._2721

Subsystem: Lysine degradation